# Metabolic pathways - Thalassospira marina (part 7 of 9)
KEGG pathway thac01100
Organism: Thalassospira marina (Prokaryotes > Bacteria > Alphaproteobacteria > Thalassospira)
Projected from a reference pathway through KEGG orthologs, so not all of it need apply to this organism.

[Further reactions]
- Glycine <=> L-Threonine. L-Threonine <=> Glycine + Acetaldehyde (R00751, EC 4.1.2.48). Catalysed by threonine aldolase: CSC3H3_03655, CSC3H3_03660.
- alpha-Aminopropiononitrile <=> Alanine. alpha-Aminopropiononitrile + 2 H2O <=> Alanine + Ammonia (R03542, EC 3.5.5.1). Catalysed by nitrilase: CSC3H3_06185.
- gamma-Amino-gamma-cyanobutanoate <=> Glutamate. gamma-Amino-gamma-cyanobutanoate + 2 H2O <=> Glutamate + Ammonia (R01887, EC 3.5.5.1). Catalysed by nitrilase: CSC3H3_06185.
- Acetate <=> Acetyl adenylate. ATP + Acetate <=> Diphosphate + Acetyl adenylate (R00316, EC 6.2.1.1). Catalysed by acetyl-CoA synthetase: acs, CSC3H3_18030.
- Acetyl adenylate <=> Acetyl-CoA. Acetyl adenylate + CoA <=> AMP + Acetyl-CoA (R00236, EC 6.2.1.1). Catalysed by acetyl-CoA synthetase: acs, CSC3H3_18030.
- Acetaldehyde <=> Acetate. Acetaldehyde + NAD+ + H2O <=> Acetate + NADH + H+ (R00710, EC 1.2.1.3). Catalysed by aldehyde dehydrogenase (NAD+): CSC3H3_09855, CSC3H3_16215, CSC3H3_16395.
- Acetaldehyde <=> Acetate. Acetaldehyde + NADP+ + H2O <=> Acetate + NADPH + H+ (R00711, EC 1.2.1.-). Catalysed by aldehyde dehydrogenase: CSC3H3_12245.
- alpha-D-Ribose 1,2-cyclic phosphate 5-phosphate <=> D-Ribose 1,5-bisphosphate. alpha-D-Ribose 1,2-cyclic phosphate 5-phosphate + H2O <=> D-Ribose 1,5-bisphosphate (R10205, EC 3.1.4.55). Catalysed by phosphoribosyl 1,2-cyclic phosphate phosphodiesterase: CSC3H3_09510.
- Pyruvate <=> (R)-Lactate. (R)-Lactate + 2 Ferricytochrome c <=> Pyruvate + 2 Ferrocytochrome c + 2 H+ (R00197, EC 1.1.2.4). Catalysed by D-lactate dehydrogenase (cytochrome): CSC3H3_14350.
- Acetyl phosphate <=> Acetate. Acetyl phosphate + H2O <=> Acetate + Orthophosphate (R00317, EC 3.6.1.7). Catalysed by acylphosphatase: CSC3H3_06070.
- Pyruvate <=> Acetyl-CoA. Pyruvate + CoA + NAD+ <=> Acetyl-CoA + CO2 + NADH + H+ (R00209, EC 1.2.1.104). Catalysed by pyruvate dehydrogenase E1 component subunit alpha: pdhA (CSC3H3_10050); pyruvate dehydrogenase E1 component subunit beta: CSC3H3_10045; pyruvate dehydrogenase E1 component: CSC3H3_17320; dihydrolipoyl dehydrogenase: CSC3H3_01615, lpdA; pyruvate dehydrogenase E2 component (dihydrolipoyllysine-residue acetyltransferase): CSC3H3_10040.
- Pyruvate <=> (S)-Lactate. (S)-Lactate + NAD+ <=> Pyruvate + NADH + H+ (R00703, EC 1.1.1.27). Catalysed by L-lactate dehydrogenase: CSC3H3_21825.
- Pyruvate <=> L-Cysteine. L-Cysteine + H2O <=> Hydrogen sulfide + Pyruvate + Ammonia (R00782, EC 4.4.1.13, 4.4.1.28). Catalysed by cysteine-S-conjugate beta-lyase: metC, CSC3H3_16270, CSC3H3_22575; L-cysteine desulfidase: CSC3H3_12005.
- L-Cystine <=> Thiocysteine. L-Cystine + H2O <=> Pyruvate + Ammonia + Thiocysteine (R02408, EC 4.4.1.13). Catalysed by cysteine-S-conjugate beta-lyase: metC, CSC3H3_16270, CSC3H3_22575.
- L-Cysteate <=> 3-Sulfopyruvate. L-Cysteate + 2-Oxoglutarate <=> 3-Sulfopyruvate + L-Glutamate (R02433, EC 2.6.1.1). Catalysed by aspartate aminotransferase: CSC3H3_15435.
- Pyruvate <=> D-Alanine. D-Alanine + 2-Oxoglutarate <=> Pyruvate + D-Glutamate (R01148, EC 2.6.1.21). Catalysed by D-alanine transaminase: CSC3H3_04905, CSC3H3_09615.
- D-Alanine <=> D-Alanyl-D-alanine. ATP + 2 D-Alanine <=> ADP + Orthophosphate + D-Alanyl-D-alanine (R01150, EC 6.3.2.4). Catalysed by D-alanine-D-alanine ligase: CSC3H3_14550.
- Pyruvate <=> D-Alanine. D-Amino acid + Pyruvate <=> 2-Oxo acid + D-Alanine (R01344, EC 2.6.1.21). Catalysed by D-alanine transaminase: CSC3H3_04905, CSC3H3_09615.
- Pyruvate <=> Mercaptopyruvate. Mercaptopyruvate + Thioredoxin <=> Hydrogen sulfide + Pyruvate + Thioredoxin disulfide (R03105, EC 2.8.1.2). Catalysed by thiosulfate/3-mercaptopyruvate sulfurtransferase: CSC3H3_05015, sseA (CSC3H3_07960).
- Pyruvate <=> Acetate. Pyruvate + Ubiquinone + H2O <=> Acetate + Ubiquinol + CO2 (R03145, EC 1.2.5.1). Catalysed by pyruvate dehydrogenase (quinone): CSC3H3_04970.
- 3-Sulfinylpyruvate <=> 3-Sulfino-L-alanine. 3-Sulfino-L-alanine + 2-Oxoglutarate <=> 3-Sulfinylpyruvate + L-Glutamate (R02619, EC 2.6.1.1). Catalysed by aspartate aminotransferase: CSC3H3_15435.
- L-Cysteine + [Enzyme]-cysteine <=> [Enzyme]-S-sulfanylcysteine. [Enzyme]-cysteine + L-Cysteine <=> [Enzyme]-S-sulfanylcysteine + L-Alanine (R07460, EC 2.8.1.7). Catalysed by cysteine desulfurase: CSC3H3_11355, CSC3H3_11360.
- Mercaptopyruvate <=> L-Cysteine. L-Cysteine + 2-Oxoglutarate <=> Mercaptopyruvate + Glutamate (R00896, EC 2.6.1.1). Catalysed by aspartate aminotransferase: CSC3H3_15435.
- Phosphoenolpyruvate <=> Pyruvate. Nucleoside triphosphate + Pyruvate <=> NDP + Phosphoenolpyruvate (R02320, EC 2.7.1.40). Catalysed by pyruvate kinase: pyk.
- Oxaloacetate <=> L-Aspartate. L-Aspartate + H2O + Oxygen <=> Oxaloacetate + Ammonia + Hydrogen peroxide (R00357, EC 1.4.3.16). Catalysed by L-aspartate oxidase: CSC3H3_02320.
- Glyoxylate <=> Glycolate. Glycolate + NAD+ <=> Glyoxylate + NADH + H+ (R00717, EC 1.1.1.26). Catalysed by glyoxylate reductase: CSC3H3_03095.
- 2-Oxoglutarate <=> Succinyl-CoA. 2-Oxoglutarate + CoA + NAD+ <=> Succinyl-CoA + CO2 + NADH + H+ (R08549, EC 1.2.1.105). Catalysed by 2-oxoglutarate dehydrogenase E1 component: sucA; dihydrolipoyl dehydrogenase: CSC3H3_01615, lpdA; 2-oxoglutarate dehydrogenase E2 component (dihydrolipoamide succinyltransferase): CSC3H3_01620.
- D-Glutamate <=> D-Glutamine. D-Glutamine + H2O <=> D-Glutamate + Ammonia (R01579, EC 3.5.1.2). Catalysed by glutaminase: CSC3H3_07350; phosphoribosylformylglycinamidine synthase subunit PurQ / glutaminase: CSC3H3_13850.
- Succinate semialdehyde <=> 2,4-Dihydroxyhept-2-enedioate. Succinate semialdehyde + Pyruvate <=> 2,4-Dihydroxyhept-2-enedioate (R01647, EC 4.1.2.52). Catalysed by 4-hydroxy-2-oxoheptanedioate aldolase: CSC3H3_23535.
- 2-Methylpropanoyl-CoA <=> 2-Methylprop-2-enoyl-CoA. 2-Methylpropanoyl-CoA + Acceptor <=> 2-Methylprop-2-enoyl-CoA + Reduced acceptor (R02661, EC 1.3.8.1). Catalysed by butyryl-CoA dehydrogenase: CSC3H3_17730.
- 2-Methylprop-2-enoyl-CoA <=> (S)-3-Hydroxyisobutyryl-CoA. 2-Methylprop-2-enoyl-CoA + H2O <=> (S)-3-Hydroxyisobutyryl-CoA (R04224, EC 4.2.1.17). Catalysed by enoyl-CoA hydratase: CSC3H3_20495.
- (S)-3-Hydroxyisobutyrate <=> (S)-Methylmalonate semialdehyde. (S)-3-Hydroxyisobutyrate + NAD+ <=> (S)-Methylmalonate semialdehyde + NADH + H+ (R05066, EC 1.1.1.31). Catalysed by 3-hydroxyisobutyrate dehydrogenase: mmsB (CSC3H3_09800), CSC3H3_16400.
- (S)-Methylmalonate semialdehyde <=> Propanoyl-CoA. (S)-Methylmalonate semialdehyde + CoA + NAD+ <=> Propanoyl-CoA + CO2 + NADH + H+ (R00935, EC 1.2.1.27). Catalysed by malonate-semialdehyde dehydrogenase (acetylating) / methylmalonate-semialdehyde dehydrogenase: mmsA.
- (S)-Methylmalonate semialdehyde <=> Methylmalonate. (S)-Methylmalonate semialdehyde + NAD+ + H2O <=> Methylmalonate + NADH + H+ (R03869, EC 1.2.1.3). Catalysed by aldehyde dehydrogenase (NAD+): CSC3H3_09855, CSC3H3_16215, CSC3H3_16395.
- (S)-Methylmalonate semialdehyde <=> L-3-Aminoisobutanoate. L-Alanine + (S)-Methylmalonate semialdehyde <=> Pyruvate + L-3-Aminoisobutanoate (R04187, EC 2.6.1.18). Catalysed by beta-alanine--pyruvate transaminase: CSC3H3_22290.
- D-Phenylalanine <=> Phenylpyruvate. D-Phenylalanine + H2O + Quinone <=> Phenylpyruvate + Ammonia + Hydroquinone (R01374, EC 1.4.5.1). Catalysed by D-amino-acid dehydrogenase: CSC3H3_10400.
- Phenylpyruvate <=> 2-Hydroxyphenylacetate. Phenylpyruvate + Oxygen <=> 2-Hydroxyphenylacetate + CO2 (R01372, EC 1.13.11.27). Catalysed by 4-hydroxyphenylpyruvate dioxygenase: hppD.
- D-Phenylalanine <=> Phenylpyruvate. D-Phenylalanine + 2-Oxoglutarate <=> Phenylpyruvate + D-Glutamate (R01582, EC 2.6.1.21). Catalysed by D-alanine transaminase: CSC3H3_04905, CSC3H3_09615.
- 3-Fumarylpyruvate <=> Fumarate + Pyruvate. 3-Fumarylpyruvate + H2O <=> Fumarate + Pyruvate (R01085, EC 3.7.1.20). Catalysed by fumarylpyruvate hydrolase: CSC3H3_03110.
- L-Phenylalanine <=> 2-Phenylacetamide. L-Phenylalanine + Oxygen <=> 2-Phenylacetamide + CO2 (R00698, EC 1.11.1.21). Catalysed by catalase-peroxidase: katG (CSC3H3_22555).
- L-Phenylalanine <=> L-Tyrosine. Tetrahydrobiopterin + L-Phenylalanine + Oxygen <=> Dihydrobiopterin + L-Tyrosine + H2O (R01795, EC 1.14.16.1). Catalysed by phenylalanine-4-hydroxylase: CSC3H3_17220.
- L-Tyrosine + 3,4-Dihydroxy-L-phenylalanine <=> Dopaquinone. 3,4-Dihydroxy-L-phenylalanine + L-Tyrosine + Oxygen <=> Dopaquinone + 3,4-Dihydroxy-L-phenylalanine + H2O (R02078, EC 1.14.18.1). Catalysed by tyrosinase: CSC3H3_01670.
- 4-Coumaryl alcohol <=> p-Hydroxyphenyl lignin (R04007, EC 1.11.1.21). Catalysed by catalase-peroxidase: katG.
- Coniferyl alcohol <=> Guaiacyl lignin (R02596, EC 1.11.1.21). Catalysed by catalase-peroxidase: katG.
- Sinapyl alcohol <=> Syringyl lignin (R03919, EC 1.11.1.21). Catalysed by catalase-peroxidase: katG.
- Itaconate <=> Itaconyl-CoA. ATP + Itaconate + CoA <=> ADP + Orthophosphate + Itaconyl-CoA (R02404, EC 6.2.1.5). Catalysed by succinyl-CoA synthetase alpha subunit: CSC3H3_01630; succinyl-CoA synthetase beta subunit: CSC3H3_01635.
- Glycerone phosphate <=> Methylglyoxal. Glycerone phosphate <=> Methylglyoxal + Orthophosphate (R01016, EC 4.2.3.3). Catalysed by methylglyoxal synthase: CSC3H3_01565.
- 2-Deoxy-5-keto-D-gluconic acid 6-phosphate <=> 2-Deoxy-5-keto-D-gluconic acid. 2-Deoxy-5-keto-D-gluconic acid + ATP <=> 2-Deoxy-5-keto-D-gluconic acid 6-phosphate + ADP (R05661, EC 2.7.1.92). Catalysed by 5-dehydro-2-deoxygluconokinase: iolC (CSC3H3_21675).
- D-Fructose 6-phosphate <=> D-Fructose 1,6-bisphosphate. Diphosphate + D-Fructose 6-phosphate <=> Orthophosphate + D-Fructose 1,6-bisphosphate (R00764, EC 2.7.1.90). Catalysed by ATP-dependent phosphofructokinase / diphosphate-dependent phosphofructokinase: CSC3H3_12995.
- D-Ribulose 5-phosphate <=> D-Ribulose. ATP + D-Ribulose <=> ADP + D-Ribulose 5-phosphate (R01526, EC 2.7.1.16, 2.7.1.47). Catalysed by L-ribulokinase: CSC3H3_16050; D-ribulokinase: CSC3H3_22065.
- D-Ribulose <=> Ribitol. Ribitol + NAD+ <=> D-Ribulose + NADH + H+ (R01895, EC 1.1.1.56). Catalysed by ribitol 2-dehydrogenase: CSC3H3_02920.
- GTP <=> GMP. GTP + H2O <=> GMP + Diphosphate (R00426, EC 3.6.1.9). Catalysed by nucleoside triphosphate diphosphatase: CSC3H3_09585.
- GTP <=> Guanosine 3'-diphosphate 5'-triphosphate. ATP + GTP <=> AMP + Guanosine 3'-diphosphate 5'-triphosphate (R00429, EC 2.7.6.5). Catalysed by GTP diphosphokinase / guanosine-3',5'-bis(diphosphate) 3'-diphosphatase: CSC3H3_09945.
- Guanosine 3'-diphosphate 5'-triphosphate <=> Guanosine 3',5'-bis(diphosphate). Guanosine 3'-diphosphate 5'-triphosphate + H2O <=> Guanosine 3',5'-bis(diphosphate) + Orthophosphate (R03409, EC 3.6.1.11, 3.6.1.40). Catalysed by exopolyphosphatase / guanosine-5'-triphosphate,3'-diphosphate pyrophosphatase: CSC3H3_05360, CSC3H3_06305.
- Guanosine 3',5'-bis(diphosphate) <=> GDP. Guanosine 3',5'-bis(diphosphate) + H2O <=> GDP + Diphosphate (R00336, EC 3.1.7.2). Catalysed by GTP diphosphokinase / guanosine-3',5'-bis(diphosphate) 3'-diphosphatase: CSC3H3_09945.
- GDP <=> GTP. GTP + Pyruvate <=> GDP + Phosphoenolpyruvate (R00430, EC 2.7.1.40). Catalysed by pyruvate kinase: pyk.
- GTP <=> 3',5'-Cyclic GMP. GTP <=> 3',5'-Cyclic GMP + Diphosphate (R00434, EC 4.6.1.1). Catalysed by adenylate cyclase: CSC3H3_00465, CSC3H3_03665, CSC3H3_08070, CSC3H3_10450, CSC3H3_12195, CSC3H3_12900, CSC3H3_15145, CSC3H3_19055, CSC3H3_20355.
- Guanine <=> GMP. GMP + Diphosphate <=> Guanine + 5-Phospho-alpha-D-ribose 1-diphosphate (R01229, EC 2.4.2.22, 2.4.2.8). Catalysed by hypoxanthine phosphoribosyltransferase: hpt (CSC3H3_12515); xanthine phosphoribosyltransferase: CSC3H3_00725.
- Xanthine <=> Xanthosine 5'-phosphate. Xanthosine 5'-phosphate + Diphosphate <=> Xanthine + 5-Phospho-alpha-D-ribose 1-diphosphate (R02142, EC 2.4.2.22, 2.4.2.8). Catalysed by hypoxanthine phosphoribosyltransferase: hpt; xanthine phosphoribosyltransferase: CSC3H3_00725.
- Xanthosine 5'-phosphate <=> Xanthosine. Xanthosine 5'-phosphate + H2O <=> Xanthosine + Orthophosphate (R02719, EC 3.1.3.5). Catalysed by 5'-nucleotidase: CSC3H3_10895; 5'/3'-nucleotidase: CSC3H3_09195; 5'-nucleotidase / UDP-sugar diphosphatase: CSC3H3_08775.
- Xanthosine <=> Xanthine. Xanthosine + Orthophosphate <=> Xanthine + alpha-D-Ribose 1-phosphate (R02297, EC 2.4.2.1). Catalysed by purine-nucleoside phosphorylase: CSC3H3_08805.
- dGTP <=> dGMP. dGTP + H2O <=> dGMP + Diphosphate (R01855, EC 3.6.1.-). Catalysed by XTP/dITP diphosphohydrolase: rdgB (CSC3H3_19280).
- dGTP <=> Deoxyguanosine. dGTP + H2O <=> Deoxyguanosine + Triphosphate (R01856, EC 3.1.5.1). Catalysed by dGTPase: CSC3H3_03140, CSC3H3_03720.
- Deoxyguanosine <=> dGMP. dGMP + H2O <=> Deoxyguanosine + Orthophosphate (R01968, EC 3.1.3.5, 3.1.3.89). Catalysed by 5'-nucleotidase: CSC3H3_10895; 5'/3'-nucleotidase: CSC3H3_09195; 5'-nucleotidase: CSC3H3_01145, CSC3H3_12840, CSC3H3_20640; 5'-nucleotidase / UDP-sugar diphosphatase: CSC3H3_08775.
- Deoxyguanosine <=> Guanine. Deoxyguanosine + Orthophosphate <=> Guanine + 2-Deoxy-D-ribose 1-phosphate (R01969, EC 2.4.2.1). Catalysed by purine-nucleoside phosphorylase: CSC3H3_08805.
- Dihydrofolate <=> Folate. Dihydrofolate + NAD+ <=> Folate + NADH + H+ (R02235, EC 1.5.1.3). Catalysed by dihydrofolate reductase: CSC3H3_05120.
- Folate <=> Tetrahydrofolate. Tetrahydrofolate + 2 NAD+ <=> Folate + 2 NADH + 2 H+ (R00937, EC 1.5.1.3). Catalysed by dihydrofolate reductase: CSC3H3_05120.
- Tetrahydrofolate <=> 10-Formyltetrahydrofolate. 10-Formyltetrahydrofolate + H2O <=> Formate + Tetrahydrofolate (R00944, EC 3.5.1.10). Catalysed by formyltetrahydrofolate deformylase: purU (CSC3H3_00770), purU (CSC3H3_22935), purU (CSC3H3_23660).
- Folinic acid <=> 5,10-Methenyltetrahydrofolate. ATP + Folinic acid + H+ <=> ADP + Orthophosphate + 5,10-Methenyltetrahydrofolate (R02301, EC 6.3.3.2). Catalysed by 5-formyltetrahydrofolate cyclo-ligase: CSC3H3_11930.
- Tetrahydrofolate <=> 10-Formyltetrahydrofolate. L-Methionyl-tRNA + 10-Formyltetrahydrofolate <=> Tetrahydrofolate + N-Formylmethionyl-tRNA (R03940, EC 2.1.2.9). Catalysed by methionyl-tRNA formyltransferase: CSC3H3_00270.
- Tetrahydrofolate <=> 5,10-Methenyltetrahydrofolate. 5'-Phosphoribosylglycinamide + 5,10-Methenyltetrahydrofolate + H2O <=> 5'-Phosphoribosyl-N-formylglycinamide + Tetrahydrofolate (R04326, EC 2.1.2.2). Catalysed by phosphoribosylglycinamide formyltransferase 1: CSC3H3_06230.
- Folate <=> Tetrahydrofolate. Tetrahydrofolate + 2 NADP+ <=> Folate + 2 NADPH + 2 H+ (R00940, EC 1.5.1.3). Catalysed by dihydrofolate reductase: CSC3H3_05120.
- Dihydrofolate <=> Folate. Dihydrofolate + NADP+ <=> Folate + NADPH + H+ (R02236, EC 1.5.1.3). Catalysed by dihydrofolate reductase: CSC3H3_05120.
- L-Methionine <=> Methanethiol. O-Acetyl-L-homoserine + Methanethiol <=> L-Methionine + Acetate (R00651, EC 2.5.1.49). Catalysed by O-acetylhomoserine (thiol)-lyase: CSC3H3_09815.
- Thiosulfate <=> Sulfite. Thiosulfate + Cyanide ion <=> Sulfite + Thiocyanate (R01931, EC 2.8.1.1). Catalysed by thiosulfate/3-mercaptopyruvate sulfurtransferase: CSC3H3_05015, sseA.
- AMP <=> Adenine. AMP + H2O <=> Adenine + D-Ribose 5-phosphate (R00182, EC 3.2.2.4). Catalysed by AMP nucleosidase: CSC3H3_03260.
- Adenosine <=> Adenine. Adenosine + Orthophosphate <=> Adenine + alpha-D-Ribose 1-phosphate (R01561, EC 2.4.2.1). Catalysed by purine-nucleoside phosphorylase: CSC3H3_08805; purine-nucleoside/S-methyl-5'-thioadenosine phosphorylase / adenosine deaminase: CSC3H3_15515.
- AMP <=> Adenine. AMP + Diphosphate <=> Adenine + 5-Phospho-alpha-D-ribose 1-diphosphate (R00190, EC 2.4.2.7). Catalysed by adenine phosphoribosyltransferase: CSC3H3_07800.
- ATP <=> AMP. ATP + H2O <=> AMP + Diphosphate (R00087, EC 3.6.1.9). Catalysed by nucleoside triphosphate diphosphatase: CSC3H3_09585.
- ATP <=> 3',5'-Cyclic AMP. ATP <=> 3',5'-Cyclic AMP + Diphosphate (R00089, EC 4.6.1.1). Catalysed by adenylate cyclase: CSC3H3_00465, CSC3H3_03665, CSC3H3_08070, CSC3H3_10450, CSC3H3_12195, CSC3H3_12900, CSC3H3_15145, CSC3H3_19055, CSC3H3_20355.
- 3',5'-Cyclic AMP <=> AMP. 3',5'-Cyclic AMP + H2O <=> AMP (R00191, EC 3.1.4.53). Catalysed by 3',5'-cyclic-AMP phosphodiesterase: CSC3H3_07175, CSC3H3_14210.
- dATP <=> dADP. dATP + Pyruvate <=> dADP + Phosphoenolpyruvate (R01138, EC 2.7.1.40). Catalysed by pyruvate kinase: pyk.
- dADP <=> dAMP. ATP + dAMP <=> ADP + dADP (R01547, EC 2.7.4.3). Catalysed by adenylate kinase: CSC3H3_05930.
- dAMP <=> Deoxyadenosine. dAMP + H2O <=> Deoxyadenosine + Orthophosphate (R02088, EC 3.1.3.5, 3.1.3.89). Catalysed by 5'-nucleotidase: CSC3H3_10895; 5'/3'-nucleotidase: CSC3H3_09195; 5'-nucleotidase: CSC3H3_01145, CSC3H3_12840, CSC3H3_20640; 5'-nucleotidase / UDP-sugar diphosphatase: CSC3H3_08775.
- Deoxyadenosine <=> Deoxyinosine. Deoxyadenosine + H2O <=> Deoxyinosine + Ammonia (R02556, EC 3.5.4.4). Catalysed by adenosine deaminase: CSC3H3_11235.
- Deoxyadenosine <=> Adenine. Deoxyadenosine + Orthophosphate <=> Adenine + 2-Deoxy-D-ribose 1-phosphate (R02557, EC 2.4.2.1). Catalysed by purine-nucleoside phosphorylase: CSC3H3_08805.
- L-Methionine <=> Methanethiol. L-Methionine + H2O <=> Methanethiol + Ammonia + 2-Oxobutanoate (R00654, EC 4.4.1.11). Catalysed by methionine-gamma-lyase: CSC3H3_17335.
- L-Methionine <=> L-Methionine S-oxide. L-Methionine + Thioredoxin disulfide + H2O <=> L-Methionine S-oxide + Thioredoxin (R02025, EC 1.8.4.14). Catalysed by L-methionine (R)-S-oxide reductase: CSC3H3_09360.
- Cob(I)yrinate a,c diamide <=> Adenosyl cobyrinate a,c diamide. Cob(I)yrinate a,c diamide + ATP <=> Adenosyl cobyrinate a,c diamide + Triphosphate (R05220, EC 2.5.1.17). Catalysed by cob(I)alamin adenosyltransferase: CSC3H3_16740; cob(I)alamin adenosyltransferase: cobO.
- 1-(5'-Phosphoribosyl)-5-amino-4-imidazolecarboxamide <=> 5-Amino-4-imidazolecarboxyamide. 1-(5'-Phosphoribosyl)-5-amino-4-imidazolecarboxamide + Diphosphate <=> 5-Amino-4-imidazolecarboxyamide + 5-Phospho-alpha-D-ribose 1-diphosphate (R04378, EC 2.4.2.7). Catalysed by adenine phosphoribosyltransferase: CSC3H3_07800.
- Hypoxanthine <=> Adenine. Adenine + H2O <=> Hypoxanthine + Ammonia (R01244, EC 3.5.4.2). Catalysed by adenine deaminase: ade (CSC3H3_10905), CSC3H3_20850.
- Hypoxanthine <=> Deoxyinosine. Deoxyinosine + Orthophosphate <=> Hypoxanthine + 2-Deoxy-D-ribose 1-phosphate (R02748, EC 2.4.2.1). Catalysed by purine-nucleoside phosphorylase: CSC3H3_08805.
- IMP <=> Hypoxanthine. IMP + Diphosphate <=> Hypoxanthine + 5-Phospho-alpha-D-ribose 1-diphosphate (R01132, EC 2.4.2.8). Catalysed by hypoxanthine phosphoribosyltransferase: hpt.
- Dimethylallyl diphosphate <=> tRNA containing 6-isopentenyladenosine. Dimethylallyl diphosphate + tRNA adenine <=> Diphosphate + tRNA containing 6-isopentenyladenosine (R01122, EC 2.5.1.75). Catalysed by tRNA dimethylallyltransferase: CSC3H3_13910.
- 3-Methyl-2-oxobutanoic acid <=> L-Valine. L-Valine + H2O + NAD+ <=> 3-Methyl-2-oxobutanoic acid + Ammonia + NADH + H+ (R01434, EC 1.4.1.9). Catalysed by leucine dehydrogenase: CSC3H3_11665.
- (S)-3-Methyl-2-oxopentanoic acid <=> L-Isoleucine. L-Isoleucine + NAD+ + H2O <=> (S)-3-Methyl-2-oxopentanoic acid + Ammonia + NADH + H+ (R02196, EC 1.4.1.9). Catalysed by leucine dehydrogenase: CSC3H3_11665.
- D-Fructose <=> D-Fructose 6-phosphate. ATP + D-Fructose <=> ADP + D-Fructose 6-phosphate (R00760, EC 2.7.1.4). Catalysed by fructokinase: CSC3H3_10510.
- D-Fructose 1-phosphate <=> Glycerone phosphate. D-Fructose 1-phosphate <=> Glycerone phosphate + D-Glyceraldehyde (R02568, EC 4.1.2.13). Catalysed by fructose-bisphosphate aldolase, class II: CSC3H3_09265, CSC3H3_22350.
- D-Mannose <=> D-Mannose 6-phosphate. Protein N(pi)-phospho-L-histidine + D-Mannose <=> Protein histidine + D-Mannose 6-phosphate (R02630, EC 2.7.1.191). Catalysed by mannose PTS system EIIA component: CSC3H3_00330.
- alpha-D-Glucose <=> beta-D-Glucose (R01602, EC 5.1.3.3). Catalysed by aldose 1-epimerase: CSC3H3_12635, CSC3H3_22085.
- beta-D-Glucose <=> beta-D-Glucose 6-phosphate. ATP + beta-D-Glucose <=> ADP + beta-D-Glucose 6-phosphate (R01600, EC 2.7.1.2). Catalysed by glucokinase: glk.
- CTP <=> CMP. CTP + H2O <=> CMP + Diphosphate (R00515, EC 3.6.1.9, 3.6.1.-). Catalysed by nucleoside triphosphate diphosphatase: CSC3H3_09585; nucleoside triphosphate pyrophosphatase: CSC3H3_13980, CSC3H3_19580.
- CMP <=> Cytidine. CMP + H2O <=> Cytidine + Orthophosphate (R00511, EC 3.1.3.5). Catalysed by 5'-nucleotidase: CSC3H3_10895; 5'/3'-nucleotidase: CSC3H3_09195; 5'-nucleotidase / UDP-sugar diphosphatase: CSC3H3_08775.
- Cytidine <=> Uridine. Cytidine + H2O <=> Uridine + Ammonia (R01878, EC 3.5.4.5). Catalysed by cytidine deaminase: cdd (CSC3H3_08800).
- Uracil <=> Pseudouridine 5'-phosphate. Uracil + D-Ribose 5-phosphate <=> Pseudouridine 5'-phosphate + H2O (R01055, EC 4.2.1.70). Catalysed by pseudouridylate synthase: CSC3H3_13940.
- CDP <=> CMP. ATP + CMP <=> ADP + CDP (R00512, EC 2.7.4.25). Catalysed by CMP/dCMP kinase: CSC3H3_20440.
- dCTP <=> dUTP. dCTP + H2O <=> dUTP + Ammonia (R02325, EC 3.5.4.13). Catalysed by dCTP deaminase: CSC3H3_14025.
- dUDP <=> dUMP. ATP + dUMP <=> ADP + dUDP (R02098, EC 2.7.4.9). Catalysed by dTMP kinase: CSC3H3_09490.
- dUMP <=> dCMP. dCMP + H2O <=> dUMP + Ammonia (R01663, EC 3.5.4.12). Catalysed by dCMP deaminase: CSC3H3_07455.
- D-Lysine <=> 6-Amino-2-oxohexanoate. D-Lysine + 2-Oxo acid <=> 6-Amino-2-oxohexanoate + D-Amino acid (R02851, EC 2.6.1.21). Catalysed by D-alanine transaminase: CSC3H3_04905, CSC3H3_09615.
- L-Serine <=> Dehydroalanine. L-Serine <=> Dehydroalanine + H2O (R00590, EC 4.3.1.17). Catalysed by L-serine dehydratase: CSC3H3_02255, CSC3H3_10565.
- L-Serine <=> 5,10-Methylenetetrahydromethanopterin. L-Serine + 5,6,7,8-Tetrahydromethanopterin <=> 5,10-Methylenetetrahydromethanopterin + Glycine + H2O (R09099, EC 2.1.2.1). Catalysed by glycine hydroxymethyltransferase: glyA.
- Chitin <=> N-Acetyl-D-glucosamine. Chitin + H2O <=> N-Acetyl-D-glucosamine + Chitin (R01206, EC 3.2.1.14). Catalysed by chitinase: CSC3H3_01600.
- N-Acetyl-D-glucosamine <=> N-Acetyl-alpha-D-glucosamine 1-phosphate. N-Acetyl-D-glucosamine + ATP <=> N-Acetyl-alpha-D-glucosamine 1-phosphate + ADP (R08968, EC 2.7.1.162, 2.7.1.-). Catalysed by N-acetylmuramate 1-kinase: CSC3H3_18205.
- Chitin <=> Chitobiose. Chitin + H2O <=> Chitobiose + Chitin (R02334, EC 3.2.1.14). Catalysed by chitinase: CSC3H3_01600.
- Chitobiose <=> N-Acetyl-D-glucosamine. Chitobiose + H2O <=> 2 N-Acetyl-D-glucosamine (R00022, EC 3.2.1.52). Catalysed by beta-N-acetylhexosaminidase: CSC3H3_09150, CSC3H3_20980, CSC3H3_22870.
- Uroporphyrinogen I <=> Coproporphyrinogen I. Uroporphyrinogen I <=> Coproporphyrinogen I + 4 CO2 (R04972, EC 4.1.1.37). Catalysed by uroporphyrinogen decarboxylase: CSC3H3_19590.
- Heme <=> Heme O. Heme + H2O + trans,trans-Farnesyl diphosphate <=> Heme O + Diphosphate (R07411, EC 2.5.1.141). Catalysed by heme o synthase: CSC3H3_16540.
- Hydroxyproline <=> L-1-Pyrroline-3-hydroxy-5-carboxylate. Hydroxyproline + NAD+ <=> L-1-Pyrroline-3-hydroxy-5-carboxylate + NADH + H+ (R03291, EC 1.5.1.2). Catalysed by pyrroline-5-carboxylate reductase: CSC3H3_15545.
- Hydroxyproline <=> L-1-Pyrroline-3-hydroxy-5-carboxylate. Hydroxyproline + NADP+ <=> L-1-Pyrroline-3-hydroxy-5-carboxylate + NADPH + H+ (R03293, EC 1.5.1.2). Catalysed by pyrroline-5-carboxylate reductase: CSC3H3_15545.
- L-Proline <=> D-Proline (R01255, EC 5.1.1.4). Catalysed by proline racemase: CSC3H3_22480.
- alpha-D-Ribose 1-phosphate <=> D-Ribose 5-phosphate (R01057, EC 5.4.2.7). Catalysed by phosphopentomutase: CSC3H3_09425.
- UMP <=> UTP. UTP + H2O <=> UMP + Diphosphate (R00662, EC 3.6.1.9, 3.6.1.-). Catalysed by nucleoside triphosphate diphosphatase: CSC3H3_09585; nucleoside triphosphate pyrophosphatase: CSC3H3_13980, CSC3H3_19580.
- UMP <=> Uridine. UMP + H2O <=> Uridine + Orthophosphate (R00963, EC 3.1.3.5). Catalysed by 5'-nucleotidase: CSC3H3_10895; 5'/3'-nucleotidase: CSC3H3_09195; 5'-nucleotidase / UDP-sugar diphosphatase: CSC3H3_08775.
- UMP <=> Uracil. UMP + Diphosphate <=> Uracil + 5-Phospho-alpha-D-ribose 1-diphosphate (R00966, EC 2.4.2.9). Catalysed by uracil phosphoribosyltransferase: CSC3H3_10990.
- Riboflavin <=> FMN. FMN + H2O <=> Riboflavin + Orthophosphate (R00548, EC 3.1.3.102). Catalysed by FMN hydrolase / 5-amino-6-(5-phospho-D-ribitylamino)uracil phosphatase: CSC3H3_22765.
- Thiamin diphosphate <=> Thiamin triphosphate. Thiamin diphosphate + ADP <=> Thiamin triphosphate + AMP (R11319, EC 2.7.4.3). Catalysed by adenylate kinase: CSC3H3_05930.
- Inositol 1-phosphate <=> myo-Inositol. Inositol 1-phosphate + H2O <=> myo-Inositol + Orthophosphate (R01185, EC 3.1.3.25). Catalysed by myo-inositol-1(or 4)-monophosphatase: CSC3H3_04740, CSC3H3_06800.
- myo-Inositol <=> 2,4,6/3,5-Pentahydroxycyclohexanone. myo-Inositol + NAD+ <=> 2,4,6/3,5-Pentahydroxycyclohexanone + NADH + H+ (R01183, EC 1.1.1.18). Catalysed by myo-inositol 2-dehydrogenase / D-chiro-inositol 1-dehydrogenase: iolG (CSC3H3_21650).
- 2,4,6/3,5-Pentahydroxycyclohexanone <=> 3D-3,5/4-Trihydroxycyclohexane-1,2-dione. 2,4,6/3,5-Pentahydroxycyclohexanone <=> 3D-3,5/4-Trihydroxycyclohexane-1,2-dione + H2O (R02782, EC 4.2.1.44). Catalysed by inosose dehydratase: iolE (CSC3H3_21665).
- 3D-3,5/4-Trihydroxycyclohexane-1,2-dione <=> 5-Deoxy-D-glucuronate. 3D-3,5/4-Trihydroxycyclohexane-1,2-dione + H2O <=> 5-Deoxy-D-glucuronate (R08603, EC 3.7.1.22). Catalysed by 3D-(3,5/4)-trihydroxycyclohexane-1,2-dione acylhydrolase (decyclizing): iolD (CSC3H3_21670).
- 5-Deoxy-D-glucuronate <=> 2-Deoxy-5-keto-D-gluconic acid (R08503, EC 5.3.1.30). Catalysed by 5-deoxy-glucuronate isomerase: iolB (CSC3H3_21660).
- Menaquinone <=> Menaquinol. Menaquinone + H+ + NADH <=> Menaquinol + NAD+ (R02964, EC 1.6.5.2). Catalysed by NAD(P)H dehydrogenase (quinone): CSC3H3_02975; NAD(P)H dehydrogenase (quinone): CSC3H3_13605, CSC3H3_20255; NAD(P)H dehydrogenase (quinone): CSC3H3_06290.
- 4-Hydroxybenzoate <=> 3,4-Dihydroxybenzoate. 4-Hydroxybenzoate + Oxygen + NADPH + H+ <=> 3,4-Dihydroxybenzoate + NADP+ + H2O (R01298, EC 1.14.13.2). Catalysed by p-hydroxybenzoate 3-monooxygenase: pobA (CSC3H3_12530).
- 2-Polyprenyl-6-methoxyphenol <=> 2-Polyprenyl-6-methoxy-1,4-benzoquinone. 2-Polyprenyl-6-methoxyphenol + Oxygen <=> 2-Polyprenyl-6-methoxy-1,4-benzoquinone + H2O (R08773, EC 1.14.13.-). Catalysed by 2-octaprenyl-6-methoxyphenol hydroxylase: CSC3H3_07205, CSC3H3_18120.
- 2-Polyprenyl-6-methoxy-1,4-benzoquinone <=> 2-Polyprenyl-3-methyl-6-methoxy-1,4-benzoquinone. 2-Polyprenyl-6-methoxy-1,4-benzoquinone + S-Adenosyl-L-methionine <=> 2-Polyprenyl-3-methyl-6-methoxy-1,4-benzoquinone + S-Adenosyl-L-homocysteine (R08774). Catalysed by demethylmenaquinone methyltransferase / 2-methoxy-6-polyprenyl-1,4-benzoquinol methylase: CSC3H3_00685.
- Links Ubiquinol and Ubiquinone. 2 Ubiquinol + Oxygen + 4 H+ <=> 2 Ubiquinone + 2 H2O + 4 H+ (R11325, EC 7.1.1.7). Catalysed by cytochrome bd ubiquinol oxidase subunit I: CSC3H3_12270; cytochrome bd ubiquinol oxidase subunit II: cydB (CSC3H3_12275).
- Links Ubiquinol and Ubiquinone. 2 Ubiquinol + Oxygen + 8 H+ <=> 2 Ubiquinone + 2 H2O + 8 H+ (R11335, EC 7.1.1.3). Catalysed by cytochrome o ubiquinol oxidase subunit II: cyoA (CSC3H3_12470); cytochrome o ubiquinol oxidase subunit I: cyoB (CSC3H3_12465).
- Carboxynorspermidine <=> Norspermidine. Carboxynorspermidine <=> Norspermidine + CO2 (R09082, EC 4.1.1.96). Catalysed by carboxynorspermidine decarboxylase: CSC3H3_02750.
